One subsystem of B_thetaiotaomicron_VPI5482 (cumbof/muODE), a genome-scale metabolic model of an organism or community that the file does not name: 23 reactions and 3 genes.

1. Ethanol:NAD+ oxidoreductase, EC 1.1.1.1
   NAD + Ethanol <=> H+ + NADH + Acetaldehyde  (cytosol)
   Genes: NC_004663_1_3869

2. Acetaldehyde:NAD+ oxidoreductase, EC 1.2.1.3
   H2O + NAD + Acetaldehyde => 2 H+ + NADH + Acetate  (cytosol)

3. 3-aminopropanal:NAD+ oxidoreductase, EC 1.2.1.3
   2 H+ + NADH + beta-Alanine <=> H2O + NAD + 3-Aminopropanal  (cytosol)

4. Glycerol:NAD+ oxidoreductase, EC 1.1.1.21
   NAD + Glycerol <=> H+ + NADH + D-Glyceraldehyde  (cytosol)
   Genes: NC_004663_1_1419 or NC_004663_1_2733 or NC_004663_1_3869

5. Retinol:NAD+ oxidoreductase, EC 1.1.1.1
   NAD + Retinol <=> H+ + NADH + Retinal  (cytosol)
   Genes: NC_004663_1_3869

6. (R)-Mevalonate:NAD+ oxidoreductase, EC 1.1.1.1
   NADH + Mevaldate => NAD + Mevalonic acid  (cytosol)
   Genes: NC_004663_1_3869

7. Propane-1,3-diol:NAD+ 1-oxidoreductase, EC 1.1.1.1
   H+ + NADH + Propanal <=> NAD + Optal  (cytosol)
   Genes: NC_004663_1_3869

8. Phenylethylalcohol:NAD+ oxidoreductase, EC 1.1.1.1
   NAD + 2-phenylethanol <=> H+ + NADH + alpha-Tolualdehyde  (cytosol)
   Genes: NC_004663_1_3869

9. 3,4-Dihydroxyphenylacetaldehyde:NAD+ oxidoreductase, EC 1.2.1.3
   H2O + NAD + Protocatechuatealdehyde <=> 2 H+ + NADH + Homoprotocatechuate  (cytosol)

10. 4-Hydroxyphenylethanol:NAD+ oxidoreductase, EC 1.1.1.1
   NAD + Tyrosol <=> H+ + NADH + 4-Hydroxyphenylacetaldehyde  (cytosol)
   Genes: NC_004663_1_3869

11. rxn03282, EC 1.1.1.1
   NAD + 5beta-Cholestane-3alpha,7alpha,26-triol <=> H+ + NADH + 3alpha,7alpha-Dihydroxy-5beta-cholestan-26-al  (cytosol)
   Genes: NC_004663_1_3869

12. 3,4-Dihydroxyphenylethyleneglycol:NAD+ oxidoreductase, EC 1.1.1.1
   NAD + 3,4-Dihydroxyphenylethyleneglycol <=> H+ + NADH + 3,4-Dihydroxymandelaldehyde  (cytosol)
   Genes: NC_004663_1_3869

13. 3,4-Dihydroxymandelaldehyde:NAD+ oxidoreductase, EC 1.2.1.3
   H2O + NAD + 3,4-Dihydroxymandelaldehyde <=> 2 H+ + NADH + Dihydroxymandelic acid  (cytosol)

14. 3-Methoxy-4-hydroxyphenylglycolaldehyde:NAD+ oxidoreductase, EC 1.2.1.3
   H2O + NAD + 3-Methoxy-4-hydroxyphenylglycolaldehyde <=> 2 H+ + NADH + Vanillylmandelic acid  (cytosol)

15. 3-Methylbutanol:NAD(P) oxidoreductase, EC 1.1.1.1
   NAD + Isoamyl alcohol <=> H+ + NADH + 3-Methylbutanal  (cytosol)
   Genes: NC_004663_1_3869

16. 1-hydroxymethylnaphthalene:NAD+ oxidoreductase, EC 1.1.1.1
   NAD + 1-Naphthalenemethanol <=> H+ + NADH + 1-Naphthaldehyde  (cytosol)
   Genes: NC_004663_1_3869

17. (2-naphthyl)methanol:NAD+ oxidoreductase, EC 1.1.1.1
   NAD + (2-Naphthyl)methanol <=> H+ + NADH + 2-Naphthaldehyde  (cytosol)
   Genes: NC_004663_1_3869

18. Trichloroethanol:NAD+ oxidoreductase, EC 1.1.1.1
   H+ + NADH + Chloral hydrate => H2O + NAD + Trichloroethanol  (cytosol)
   Genes: NC_004663_1_3869

19. alcophosphamide:NAD+ oxidoreductase, EC 1.1.1.1
   H+ + NADH + Aldophosphamide <=> NAD + Alcophosphamide  (cytosol)
   Genes: NC_004663_1_3869

20. 2-phenyl-1,3-propanediol monocarbamate:NAD+ oxidoreductase, EC 1.1.1.1
   NAD + 2-Phenyl-1,3-propanediol monocarbamate <=> H+ + NADH + 3-Carbamoyl-2-phenylpropionaldehyde  (cytosol)
   Genes: NC_004663_1_3869

21. 4-hydroxy-5-phenyltetrahydro-1,3-oxazin-2-one:NAD+ oxidoreductase, EC 1.1.1.1
   NAD + 4-Hydroxy-5-phenyltetrahydro-1,3-oxazin-2-one <=> H+ + NADH + 5-Phenyl-1,3-oxazinane-2,4-dione  (cytosol)
   Genes: NC_004663_1_3869

22. trans-3-Chloro-2-propene-1-ol:NAD+ oxidoreductase, EC 1.1.1.1
   NAD + trans-3-Chloro-2-propene-1-ol <=> H+ + NADH + 3-Chloroallyl aldehyde  (cytosol)
   Genes: NC_004663_1_3869

23. cis-3-Chloro-2-propene-1-ol:NAD+ oxidoreductase, EC 1.1.1.1
   NAD + cis-3-Chloro-2-propene-1-ol <=> H+ + NADH + cis-3-Chloroallyl aldehyde  (cytosol)
   Genes: NC_004663_1_3869

Subsystem: L-tryptophan degradation V (side chain pathway)